Propanoate metabolism in Bradyrhizobium elkanii USDA 76
Subsystem of EMBL GEMs Bradyrhizobium elkanii USDA 76, a genome-scale metabolic model of Bradyrhizobium elkanii USDA 76. It holds 3 reactions and 6 genes.
The model file names no subsystems; reactions are grouped by the subsystem or pathway that their identifiers have in BiGG, VMH, KEGG or MetaCyc, so a group may be only a fragment of its pathway.

1. Acetyl-CoA synthase (propionate) (ACS2), EC 6.2.1.17
   ATP + CoA + Propionate (n-C3:0) => AMP + Propanoyl-CoA + Diphosphate  (cytosol)
   Genes: JEY66_RS36540 or JEY66_RS38550 or JEY66_RS27745 or JEY66_RS26865 or JEY66_RS41750

2. Propionyl-CoA carboxylase (PPCOAC), EC 6.4.1.3
   ATP + Bicarbonate + Propanoyl-CoA => ADP + H+ + (S)-Methylmalonyl-CoA + Phosphate  (cytosol)
   Genes: JEY66_RS26960

3. (S)-Methylmalonate semialdehyde:NAD+ oxidoreductase (CoA-propanoylating) (MMTSAO), EC 1.2.1.27
   CoA + NAD+ + (S)-Methylmalonate semialdehyde => CO2 + NADH + Propanoyl-CoA  (cytosol)

Genes: JEY66_RS36540, JEY66_RS38550, JEY66_RS27745, JEY66_RS26865, JEY66_RS41750, JEY66_RS26960